Pathway: Nucleotide excision repair - Vibrio cholerae O1 2012EL-2176
KEGG pathway vcq03420
Organism: Vibrio cholerae O1 2012EL-2176 (Prokaryotes > Bacteria > other Gammaproteobacteria > Vibrio)
Genes are placed on KEGG's reference pathway by orthology. The organism may not use every step.
Class: Genetic Information Processing > Replication and repair

## Genes
- EN18_12555: transcription-repair coupling factor [K03723; EC 5.6.2.4]
- EN18_18965: excinuclease ABC subunit A [K03701]
- EN18_08425: excinuclease ABC subunit B [K03702]
- uvrC (EN18_09375): excinuclease ABC subunit C [K03703]
- uvrD (EN18_17860): DNA-dependent helicase II [K03657; EC 5.6.2.4]
- EN18_17015: DNA polymerase I [K02335; EC 2.7.7.7]
- ligA (EN18_08190): NAD-dependent DNA ligase LigA [K01972; EC 6.5.1.2]
